Riboflavin metabolism in an organism or community that the file does not name
Subsystem of test (arendma/Crekapp), a genome-scale metabolic model of an organism or community that the file does not name. It holds 19 reactions and 14 genes.

1. GTP 7,8-8,9-dihydrolase (diphosphate-forming), EC 3.5.4.25
   GTP + 3 H2O → 2,5-Diamino-6-hydroxy-4-(5'-phosphoribosylamino)-pyrimidine + Formate + 2 H+ + Diphosphate  (chloroplast)
   Genes: A0A2K3CXZ7 or A0A2K3DDB1 or A8IZV5

2. 2,5-Diamino-6-hydroxy-4-(5-phosphoribosylamino)-pyrimidine 2-aminohydrolase, EC 3.5.4.26
   2,5-Diamino-6-hydroxy-4-(5'-phosphoribosylamino)-pyrimidine + H2O → 5-Amino-6-(5'-phosphoribosylamino)uracil + Ammonium  (chloroplast)
   Genes: A0A2K3D5U5

3. 5-amino-6-(5-phosphoribitylamino)uracil:NADP+ 1'-oxidoreductase, EC 1.1.1.193
   5-Amino-6-(5'-phosphoribosylamino)uracil + H+ + NADPH → 5-Amino-6-(5'-phosphoribitylamino)uracil + NADP+  (chloroplast)
   Genes: A0A2K3CQT4
   Note: ECNumbers:1.1.1.193 (orthology with 3.5.4.26 which is present in v4.0)

4. 5-Amino-6-(1-D-ribitylamino)uracil synthase, EC 3.1.3.-
   5-Amino-6-(5'-phosphoribitylamino)uracil + H2O → 4-(1-D-Ribitylamino)-5-aminouracil + Phosphate  (chloroplast)

5. 6,7-Dimethyl-8-(1-D-ribityl)lumazine:6,7-dimethyl-8-(1-D-ribityl) lumazine 2,3-butanediyltransferase (No1)
   4-(1-D-Ribitylamino)-5-aminouracil [chloroplast] + 3,4-dihydroxy-2-butanone 4-phosphate [chloroplast] + 0.003655 prot_A8I8Z1 [cytosol] → 6,7-Dimethyl-8-(1-D-ribityl)lumazine [chloroplast] + H+ [chloroplast] + 2 H2O [chloroplast] + Phosphate [chloroplast]
   Genes: A8I8Z1

6. riboflavin synthase (No1)
   2 6,7-Dimethyl-8-(1-D-ribityl)lumazine [chloroplast] + H+ [chloroplast] + 0.020576 prot_A8IPC9 [cytosol] → 4-(1-D-Ribitylamino)-5-aminouracil [chloroplast] + Riboflavin [chloroplast]
   Genes: A8IPC9

7. D-ribulose 5-phosphate formate-lyase, EC 4.1.99.12
   alpha-D-Ribose 5-phosphate → 3,4-dihydroxy-2-butanone 4-phosphate + Formate + H+  (chloroplast)
   Genes: A0A2K3CXZ7

8. dimethylbenzimidazole-riboflavin conversion
   5,6-Dimethylbenzimidazole + H2O + Ammonium + Nicotinate D-ribonucleotide + 3 O2 → 3 Formate + 5 H+ + Phosphate + Riboflavin  (cytosol)

9. dimethylbenzimidazole-riboflavin conversion (reversible)
   3 Formate + 5 H+ + Phosphate + Riboflavin → 5,6-Dimethylbenzimidazole + H2O + Ammonium + Nicotinate D-ribonucleotide + 3 O2  (cytosol)

10. nicotinate-nucleotide---dimethylbenzimidazole phosphoribosyltransferase (No1)
   5,6-Dimethylbenzimidazole + Nicotinate D-ribonucleotide + 1.8643e-06 prot_A0A2K3D5V2 → N1-(5-Phospho-alpha-D-ribosyl)-5,6-dimethylbenzimidazole + H+ + Nicotinate  (cytosol)
   Genes: A0A2K3D5V2

11. alpha-ribazole synthase, EC 3.1.3.-
   N1-(5-Phospho-alpha-D-ribosyl)-5,6-dimethylbenzimidazole + H2O → Phosphate + N1-(alpha-D-ribosyl)-5,6-dimethylbenzimidazole  (cytosol)

12. ATP:riboflavin 5'-phosphotransferase (arm)
   ATP + Riboflavin → pmet_ARPT  (cytosol)
   Genes: A8IM09 or A0A2K3E6B3

13. ATP:riboflavin 5'-phosphotransferase (No1)
   pmet_ARPT + 0.0027778 prot_A8IM09 → ADP + FMN + H+  (cytosol)
   Genes: A8IM09

14. riboflavin-5-phosphate phosphohydrolase (acid optimum), EC 3.1.3.2
   FMN + H2O → Phosphate + Riboflavin  (cytosol)
   Genes: A0A2K3CUN8

15. ATP:FMN adenylyltransferase (arm)
   ATP + FMN + 2 H+ → pmet_AFAT  (cytosol)
   Genes: A0A2K3D179 or A0A2K3E6I2 or A0A2K3D1K2

16. ATP:FMN adenylyltransferase (No1)
   pmet_AFAT + 3.7534e-05 prot_A0A2K3D179 → FAD + Diphosphate  (cytosol)
   Genes: A0A2K3D179

17. ATP:FMN adenylyltransferase (No2)
   pmet_AFAT + 3.7534e-05 prot_A0A2K3E6I2 → FAD + Diphosphate  (cytosol)
   Genes: A0A2K3E6I2

18. ATP:FMN adenylyltransferase (No3)
   pmet_AFAT + 3.7534e-05 prot_A0A2K3D1K2 → FAD + Diphosphate  (cytosol)
   Genes: A0A2K3D1K2

19. ATP:riboflavin 5'-phosphotransferase (No2)
   pmet_ARPT + 0.0027778 prot_A0A2K3E6B3 → ADP + FMN + H+  (cytosol)
   Genes: A0A2K3E6B3